Cardiolipin Biosynthesis CL(a-13:0/18:0/21:0/i-24:0) (SMP0239639)

Organism: Homo sapiens
Category: Metabolite Pathway / Metabolic

Summary:
Cardiolipin (CL) is an important component of the inner mitochondrial membrane where it constitutes about 20% of the total lipid composition. It is essential for the optimal function of numerous enzymes that are involved in mitochondrial energy metabolism (Wikipedia). Cardiolipin biosynthesis occurs mainly in the mitochondria, but there also exists an alternative synthesis route for CDP-diacylglycerol that takes place in the endoplasmic reticulum. This second route may supplement this pathway. All membrane-localized enzymes are coloured dark green in the image. First, dihydroxyacetone phosphate (or glycerone phosphate) from glycolysis is used by the cytosolic enzyme glycerol-3-phosphate dehydrogenase [NAD(+)] to synthesize sn-glycerol 3-phosphate. Second, the mitochondrial outer membrane enzyme glycerol-3-phosphate acyltransferase esterifies an acyl-group to the sn-1 position of sn-glycerol 3-phosphate to form 1-acyl-sn-glycerol 3-phosphate (lysophosphatidic acid or LPA). Third, the enzyme 1-acyl-sn-glycerol-3-phosphate acyltransferase converts LPA into phosphatidic acid (PA or 1,2-diacyl-sn-glycerol 3-phosphate) by esterifying an acyl-group to the sn-2 position of the glycerol backbone. PA is then transferred to the inner mitochondrial membrane to continue cardiolipin synthesis. Fourth, magnesium-dependent phosphatidate cytidylyltransferase catalyzes the conversion of PA into CDP-diacylglycerol. Fifth, CDP-diacylglycerol--glycerol-3-phosphate 3-phosphatidyltransferase synthesizes phosphatidylglycerophosphate (PGP). Sixth, phosphatidylglycerophosphatase and protein-tyrosine phosphatase dephosphorylates PGP to form phosphatidylglycerol (PG). Last, cardiolipin synthase catalyzes the synthesis of cardiolipin by transferring a phosphatidyl group from a second CDP-diacylglycerol to PG. It requires a divalent metal cation cofactor.

Proteins:
Glycerol-3-phosphate dehydrogenase [NAD(+)], cytoplasmic (GPD1, P21695); 1-Acyl-sn-glycerol-3-phosphate acyltransferase epsilon (AGPAT5, Q9NUQ2); Phosphatidate cytidylyltransferase 2 (CDS2, O95674); CDP-diacylglycerol--glycerol-3-phosphate 3-phosphatidyltransferase, mitochondrial (PGS1, Q32NB8); Phosphatidylglycerophosphatase and protein-tyrosine phosphatase 1 (PTPMT1, Q8WUK0); Cardiolipin synthase (CRLS1, Q9UJA2); Glycerol-3-phosphate acyltransferase

Genes in the diagram:
GPAM

Metabolites:
Anteisotridecanoyl-CoA; Coenzyme A; Cytidine monophosphate; Cytidine triphosphate; Dihydroxyacetone phosphate; Glycerol 3-phosphate; Hydrogen Ion; LysoPA(a-13:0/0:0); NAD; NADH; PG(16:0/16:0); Phosphate; Pyrophosphate; Stearoyl-CoA; Water

Reactions among these elements:
1. Dihydroxyacetone phosphate + NADH => Glycerol 3-phosphate + NAD; enzyme: Glycerol-3-phosphate dehydrogenase [NAD(+)], cytoplasmic (GPD1)
2. Anteisotridecanoyl-CoA + Glycerol 3-phosphate => Coenzyme A + LysoPA(a-13:0/0:0); enzyme: Glycerol-3-phosphate acyltransferase (GPAM)

References:
PMID 16678169, PMID 21173190, PMID 22409430, PMID 18238778, PMID 24549054, PMID 7772607, PMID 14702039, PMID 17974005